Cardiolipin Biosynthesis CL(20:4(5Z,8Z,11Z,14Z)/22:5(4Z,7Z,10Z,13Z,16Z)/20:4(5Z,8Z,11Z,14Z)/16:1(9Z)) (SMP0340556)

Organism: Mus musculus
Category: Metabolite Pathway / Metabolic

Summary:
Cardiolipin (CL) is an important component of the inner mitochondrial membrane where it constitutes about 20% of the total lipid composition. It is essential for the optimal function of numerous enzymes that are involved in mitochondrial energy metabolism (Wikipedia). Cardiolipin biosynthesis occurs mainly in the mitochondria, but there also exists an alternative synthesis route for CDP-diacylglycerol that takes place in the endoplasmic reticulum. This second route may supplement this pathway. All membrane-localized enzymes are coloured dark green in the image. First, dihydroxyacetone phosphate (or glycerone phosphate) from glycolysis is used by the cytosolic enzyme glycerol-3-phosphate dehydrogenase [NAD(+)] to synthesize sn-glycerol 3-phosphate. Second, the mitochondrial outer membrane enzyme glycerol-3-phosphate acyltransferase esterifies an acyl-group to the sn-1 position of sn-glycerol 3-phosphate to form 1-acyl-sn-glycerol 3-phosphate (lysophosphatidic acid or LPA). Third, the enzyme 1-acyl-sn-glycerol-3-phosphate acyltransferase converts LPA into phosphatidic acid (PA or 1,2-diacyl-sn-glycerol 3-phosphate) by esterifying an acyl-group to the sn-2 position of the glycerol backbone. PA is then transferred to the inner mitochondrial membrane to continue cardiolipin synthesis. Fourth, magnesium-dependent phosphatidate cytidylyltransferase catalyzes the conversion of PA into CDP-diacylglycerol. Fifth, CDP-diacylglycerol--glycerol-3-phosphate 3-phosphatidyltransferase synthesizes phosphatidylglycerophosphate (PGP). Sixth, phosphatidylglycerophosphatase and protein-tyrosine phosphatase dephosphorylates PGP to form phosphatidylglycerol (PG). Last, cardiolipin synthase catalyzes the synthesis of cardiolipin by transferring a phosphatidyl group from a second CDP-diacylglycerol to PG. It requires a divalent metal cation cofactor.

References:
PMID 3027100, PMID 3755721, PMID 3015943, PMID 1721057, PMID 16682971, PMID 16141072